Fructose and mannose metabolism in Saccharomyces cerevisiae S288C
Subsystem of Results_151012_glucose_0.25_iMM904_NADcorrected_1127_FTHFLm_YPD (tlawrence3/Tasmanian-Devil), a genome-scale metabolic model of Saccharomyces cerevisiae S288C. It holds 3 reactions and 4 genes.
The model file names no subsystems; reactions are grouped by the subsystem or pathway that their identifiers have in BiGG, VMH, KEGG or MetaCyc, so a group may be only a fragment of its pathway.

1. Mannose 1 phosphate guanylyltransferase, EC 2.7.7.13
   GTP + H + D Mannose 1 phosphate -> GDP D mannose + Diphosphate  (cytosol)
   Genes: PSA1 [YDL055C]

2. Fructose 2 6 bisphosphate 2 phosphatase, EC 3.1.3.46
   D Fructose 2 6 bisphosphate + H2O -> D Fructose 6 phosphate + Phosphate  (cytosol)
   Genes: FBP26 [YJL155C]

3. 6 phosphofructo 2 kinase, EC 2.7.1.105
   ATP + D Fructose 6 phosphate -> ADP + D Fructose 2 6 bisphosphate + H  (cytosol)
   Genes: PFK26 [YIL107C] or PFK27 [YOL136C]

Genes: FBP26, PSA1, PFK26, PFK27